# Biosynthesis of secondary metabolites - Streptomyces coralus (part 3 of 3)
KEGG pathway scoa01110
Organism: Streptomyces coralus (Prokaryotes > Bacteria > Actinomycetota > Streptomyces)
The steps and any description are KEGG's general ones. This genome's genes are matched to them by orthology.

Further reactions:
Phosphatidylethanolamine <=> 1,2-Diacyl-sn-glycerol. Phosphatidylethanolamine + H2O <=> 1,2-Diacyl-sn-glycerol + Ethanolamine phosphate (R02052, EC 3.1.4.3). Catalysed by phospholipase C: QU709_05090.
ADP <=> ATP. ATP + NDP <=> ADP + Nucleoside triphosphate (R00331, EC 2.7.4.6). Catalysed by nucleoside-diphosphate kinase: ndk (QU709_28280).
L-Ornithine <=> L-Glutamate 5-semialdehyde. L-Ornithine + 2-Oxoglutarate <=> L-Glutamate 5-semialdehyde + L-Glutamate (R00667, EC 2.6.1.13). Catalysed by ornithine--oxo-acid transaminase: QU709_04595, rocD (QU709_37780).
L-Glutamate 5-semialdehyde <=> L-Glutamyl 5-phosphate. L-Glutamate 5-semialdehyde + Orthophosphate + NADP+ <=> L-Glutamyl 5-phosphate + NADPH + H+ (R03313, EC 1.2.1.41). Catalysed by glutamate-5-semialdehyde dehydrogenase: QU709_28460.
N-Acetyl-L-glutamate 5-semialdehyde <=> N-Acetyl-L-glutamate 5-phosphate. N-Acetyl-L-glutamate 5-semialdehyde + Orthophosphate + NADP+ <=> N-Acetyl-L-glutamate 5-phosphate + NADPH + H+ (R03443, EC 1.2.1.38). Catalysed by N-acetyl-gamma-glutamyl-phosphate reductase: argC (QU709_35720).
N-Methylputrescine <=> 1-Methylpyrrolinium. N-Methylputrescine + Oxygen + H+ <=> 1-Methylpyrrolinium + Hydrogen peroxide + Ammonia (R04027, EC 1.4.3.21). Catalysed by primary-amine oxidase: QU709_08585.
S-Adenosylmethioninamine + Putrescine <=> Spermidine. S-Adenosylmethioninamine + Putrescine <=> 5'-Methylthioadenosine + Spermidine (R01920, EC 2.5.1.16). Catalysed by spermidine synthase: QU709_19150, QU709_45715.
sn-Glycerol 3-phosphate <=> Glycerone phosphate. sn-Glycerol 3-phosphate + NAD+ <=> Glycerone phosphate + NADH + H+ (R00842, EC 1.1.1.94). Catalysed by glycerol-3-phosphate dehydrogenase (NAD(P)+): QU709_11475.
sn-Glycerol 3-phosphate <=> Glycerone phosphate. sn-Glycerol 3-phosphate + NADP+ <=> Glycerone phosphate + NADPH + H+ (R00844, EC 1.1.1.94). Catalysed by glycerol-3-phosphate dehydrogenase (NAD(P)+): QU709_11475.
sn-Glycerol 3-phosphate <=> Glycerone phosphate. sn-Glycerol 3-phosphate + FAD <=> Glycerone phosphate + FADH2 (R00848, EC 1.1.5.3). Catalysed by glycerol-3-phosphate dehydrogenase: QU709_03820, QU709_16110, QU709_35260.
D-Ribulose 5-phosphate <=> D-Xylulose 5-phosphate (R01529, EC 5.1.3.1). Catalysed by ribulose-phosphate 3-epimerase: rpe (QU709_36400).
2-Polyprenyl-6-methoxy-1,4-benzoquinone <=> 2-Polyprenyl-3-methyl-6-methoxy-1,4-benzoquinone. 2-Polyprenyl-6-methoxy-1,4-benzoquinone + S-Adenosyl-L-methionine <=> 2-Polyprenyl-3-methyl-6-methoxy-1,4-benzoquinone + S-Adenosyl-L-homocysteine (R08774). Catalysed by demethylmenaquinone methyltransferase / 2-methoxy-6-polyprenyl-1,4-benzoquinol methylase: QU709_17150.
D-Fructose 6-phosphate <=> D-Fructose 1,6-bisphosphate. ATP + D-Fructose 6-phosphate <=> ADP + D-Fructose 1,6-bisphosphate (R00756, EC 2.7.1.11). Catalysed by ATP-dependent phosphofructokinase / diphosphate-dependent phosphofructokinase: QU709_12450, QU709_32185, QU709_37835.
D-Fructose 1,6-bisphosphate <=> Glycerone phosphate + D-Glyceraldehyde 3-phosphate (R01068, EC 4.1.2.13). Catalysed by fructose-bisphosphate aldolase, class II: fbaA (QU709_19130), QU709_41165.
D-Glyceraldehyde 3-phosphate <=> Glycerone phosphate (R01015, EC 5.3.1.1). Catalysed by triosephosphate isomerase (TIM): tpiA (QU709_33310).
D-Glyceraldehyde 3-phosphate <=> 3-Phospho-D-glyceroyl phosphate. D-Glyceraldehyde 3-phosphate + Orthophosphate + NAD+ <=> 3-Phospho-D-glyceroyl phosphate + NADH + H+ (R01061, EC 1.2.1.12). Catalysed by glyceraldehyde 3-phosphate dehydrogenase (phosphorylating): gap (QU709_33300), QU709_41560.
D-Glyceraldehyde 3-phosphate + D-Fructose 6-phosphate <=> D-Erythrose 4-phosphate + D-Xylulose 5-phosphate. D-Fructose 6-phosphate + D-Glyceraldehyde 3-phosphate <=> D-Erythrose 4-phosphate + D-Xylulose 5-phosphate (R01067, EC 2.2.1.1). Catalysed by transketolase: tkt (QU709_05885), QU709_06980, tkt (QU709_33360).
D-Glyceraldehyde 3-phosphate + Sedoheptulose 7-phosphate <=> D-Xylulose 5-phosphate + D-Ribose 5-phosphate. Sedoheptulose 7-phosphate + D-Glyceraldehyde 3-phosphate <=> D-Ribose 5-phosphate + D-Xylulose 5-phosphate (R01641, EC 2.2.1.1). Catalysed by transketolase: tkt, QU709_06980.
D-Ribose 5-phosphate <=> 5-Phospho-alpha-D-ribose 1-diphosphate. ATP + D-Ribose 5-phosphate <=> AMP + 5-Phospho-alpha-D-ribose 1-diphosphate (R01049, EC 2.7.6.1). Catalysed by ribose-phosphate pyrophosphokinase: QU709_00975, QU709_25240.
D-Ribose 5-phosphate <=> D-Ribulose 5-phosphate (R01056, EC 5.3.1.6). Catalysed by ribose 5-phosphate isomerase B: QU709_28185, QU709_41205.
D-Glyceraldehyde 3-phosphate + Sedoheptulose 7-phosphate <=> D-Erythrose 4-phosphate + D-Fructose 6-phosphate. Sedoheptulose 7-phosphate + D-Glyceraldehyde 3-phosphate <=> D-Erythrose 4-phosphate + D-Fructose 6-phosphate (R08575, EC 2.2.1.2). Catalysed by transaldolase: tal (QU709_05890), QU709_07305, tal (QU709_33355).
D-Fructose 6-phosphate <=> D-Fructose 1,6-bisphosphate. D-Fructose 1,6-bisphosphate + H2O <=> D-Fructose 6-phosphate + Orthophosphate (R00762, EC 3.1.3.11). Catalysed by fructose-1,6-bisphosphatase II: glpX (QU709_14350).
D-Fructose 6-phosphate <=> D-Fructose 1,6-bisphosphate. Diphosphate + D-Fructose 6-phosphate <=> Orthophosphate + D-Fructose 1,6-bisphosphate (R00764, EC 2.7.1.90). Catalysed by ATP-dependent phosphofructokinase / diphosphate-dependent phosphofructokinase: QU709_12450, QU709_32185, QU709_37835.
NDP-2-amino-4-oxo-2,6-dideoxy-D-galactose <=> NDP-2-amino-2,6-dideoxy-D-galactose (R11433). Catalysed by NDP-hexose 4-ketoreductase: QU709_13675.
2-Oxoadipate <=> Glutaryl-CoA. 2-Oxoadipate + CoA + NAD+ <=> Glutaryl-CoA + CO2 + NADH + H+ (R01933, EC 1.2.1.-). Catalysed by dihydrolipoyl dehydrogenase: lpdA.
Glutaryl-CoA <=> Crotonoyl-CoA. Glutaryl-CoA + Electron-transferring flavoprotein <=> Crotonoyl-CoA + Reduced electron-transferring flavoprotein + CO2 (R02488, EC 1.3.8.6). Catalysed by glutaryl-CoA dehydrogenase: QU709_01640, QU709_34585, QU709_39000, QU709_45700.
N6-(L-1,3-Dicarboxypropyl)-L-lysine <=> L-Lysine. N6-(L-1,3-Dicarboxypropyl)-L-lysine + NAD+ + H2O <=> L-Lysine + 2-Oxoglutarate + NADH + H+ (R00715, EC 1.5.1.7). Catalysed by saccharopine dehydrogenase (NAD+, L-lysine forming): QU709_05970.
Deacetylcephalosporin C <=> Cephalosporin C. Cephalosporin C + H2O <=> Deacetylcephalosporin C + Acetate (R03062, EC 3.1.1.41). Catalysed by cephalosporin-C deacetylase: QU709_09485, QU709_41790.
Cephalosporin C <=> (7R)-7-(5-Carboxy-5-oxopentanoyl)aminocephalosporinate. Cephalosporin C + H2O + Oxygen <=> (7R)-7-(5-Carboxy-5-oxopentanoyl)aminocephalosporinate + Ammonia + Hydrogen peroxide (R07400, EC 1.4.3.3). Catalysed by D-amino-acid oxidase: QU709_04790, QU709_38385.
1-Deoxypentalenate <=> Pentalenate. 1-Deoxypentalenate + Reduced ferredoxin + Oxygen <=> Pentalenate + Oxidized ferredoxin + H2O (R10158, EC 1.14.15.11). Catalysed by pentalenic acid synthase: QU709_00880.
Indole <=> L-Tryptophan. L-Serine + Indole <=> L-Tryptophan + H2O (R00674, EC 4.2.1.20). Catalysed by tryptophan synthase alpha chain: trpA; tryptophan synthase beta chain: trpB.
L-Arginine <=> Urea + L-Ornithine. L-Arginine + H2O <=> L-Ornithine + Urea (R00551, EC 3.5.3.1). Catalysed by arginase: QU709_07015, QU709_43920.
Urea <=> Urea-1-carboxylate. ATP + Urea + HCO3- <=> ADP + Orthophosphate + Urea-1-carboxylate (R00774, EC 6.3.4.6). Catalysed by urea/guanidine carboxylase: QU709_35430.
Urea-1-carboxylate <=> CO2. Urea-1-carboxylate + H2O <=> 2 CO2 + 2 Ammonia (R00005, EC 3.5.1.54). Catalysed by allophanate hydrolase: atzF (QU709_35425).
L-Arginine <=> L-Citrulline. L-Arginine + H2O <=> L-Citrulline + Ammonia (R00552, EC 3.5.3.6). Catalysed by arginine deiminase: QU709_09615.
L-Arginine <=> Agmatine. L-Arginine <=> Agmatine + CO2 (R00566, EC 4.1.1.19). Catalysed by arginine decarboxylase: QU709_43425.
Agmatine <=> N-Carbamoylputrescine. Agmatine + H2O <=> N-Carbamoylputrescine + Ammonia (R01416, EC 3.5.3.12). Catalysed by agmatine deiminase: QU709_11695.
Propanoyl-CoA <=> (S)-Methylmalonyl-CoA. ATP + Propanoyl-CoA + HCO3- <=> ADP + Orthophosphate + (S)-Methylmalonyl-CoA (R01859, EC 6.4.1.3). Catalysed by acetyl-CoA/propionyl-CoA/long-chain acyl-CoA carboxylase, biotin carboxylase, biotin carboxyl carrier protein: QU709_15135; propionyl-CoA/long-chain acyl-CoA carboxylase carboxyl transferase subunit: QU709_15110; acyl-CoA carboxylase epsilon subunit: QU709_15115.
Prephenate <=> 3-(4-Hydroxyphenyl)pyruvate. Prephenate + NAD+ <=> 3-(4-Hydroxyphenyl)pyruvate + CO2 + NADH + H+ (R01728, EC 1.3.1.12). Catalysed by prephenate dehydrogenase: QU709_34490.
Isocitrate <=> Oxalosuccinate. Isocitrate + NADP+ <=> Oxalosuccinate + NADPH + H+ (R01899, EC 1.1.1.42). Catalysed by isocitrate dehydrogenase: QU709_03845.
Oxalosuccinate <=> 2-Oxoglutarate. Oxalosuccinate <=> 2-Oxoglutarate + CO2 (R00268, EC 1.1.1.42). Catalysed by isocitrate dehydrogenase: QU709_03845.
(S)-Malate <=> Fumarate. (S)-Malate <=> Fumarate + H2O (R01082, EC 4.2.1.2). Catalysed by fumarate hydratase, class I: QU709_14365; fumarate hydratase, class II: QU709_14370.
alpha-D-Glucose 6-phosphate <=> beta-D-Glucose 6-phosphate (R02739, EC 5.3.1.9). Catalysed by glucose-6-phosphate isomerase: pgi (QU709_05905), pgi (QU709_33330).
beta-D-Glucose 6-phosphate <=> D-Glucono-1,5-lactone 6-phosphate. beta-D-Glucose 6-phosphate + NADP+ <=> D-Glucono-1,5-lactone 6-phosphate + NADPH + H+ (R02736, EC 1.1.1.363, 1.1.1.49). Catalysed by glucose-6-phosphate 1-dehydrogenase: zwf (QU709_05895), zwf (QU709_33350).
D-Glucono-1,5-lactone 6-phosphate <=> 6-Phospho-D-gluconate. D-Glucono-1,5-lactone 6-phosphate + H2O <=> 6-Phospho-D-gluconate (R02035, EC 3.1.1.31). Catalysed by 6-phosphogluconolactonase: pgl (QU709_33340); 6-phosphogluconolactonase: QU709_01155.
6-Phospho-D-gluconate <=> D-Ribulose 5-phosphate. 6-Phospho-D-gluconate + NADP+ <=> D-Ribulose 5-phosphate + CO2 + NADPH + H+ (R01528, EC 1.1.1.44). Catalysed by 6-phosphogluconate dehydrogenase: gndA (QU709_03720), gnd (QU709_05910), gnd (QU709_21005).
6-Phospho-D-gluconate <=> D-Ribulose 5-phosphate. 6-Phospho-D-gluconate + NAD+ <=> D-Ribulose 5-phosphate + CO2 + NADH + H+ (R10221, EC 1.1.1.343). Catalysed by 6-phosphogluconate dehydrogenase: gndA, gnd.
beta-D-Glucose 6-phosphate <=> D-Glucono-1,5-lactone 6-phosphate. beta-D-Glucose 6-phosphate + NAD+ <=> D-Glucono-1,5-lactone 6-phosphate + NADH + H+ (R10907, EC 1.1.1.363). Catalysed by glucose-6-phosphate 1-dehydrogenase: zwf.
alpha-D-Glucose 6-phosphate <=> beta-D-Fructose 6-phosphate (R02740, EC 5.3.1.9). Catalysed by glucose-6-phosphate isomerase: pgi.
alpha-D-Glucose 6-phosphate <=> D-Fructose 6-phosphate (R13199, EC 5.3.1.9). Catalysed by glucose-6-phosphate isomerase: pgi.
D-Glucose 6-phosphate <=> D-Glucose. ATP + D-Glucose <=> ADP + D-Glucose 6-phosphate (R00299, EC 2.7.1.2). Catalysed by glucokinase: QU709_07485, QU709_08820, QU709_23290, QU709_32150, QU709_39905.
D-Glucono-1,5-lactone <=> D-Gluconic acid. D-Glucono-1,5-lactone + H2O <=> D-Gluconic acid (R01519, EC 3.1.1.17). Catalysed by gluconolactonase: QU709_12530.
D-Gluconic acid <=> 6-Phospho-D-gluconate. ATP + D-Gluconic acid <=> ADP + 6-Phospho-D-gluconate (R01737, EC 2.7.1.12). Catalysed by gluconokinase: QU709_35075.
D-Glucose 6-phosphate <=> D-Fructose 6-phosphate (R00771, EC 5.3.1.9). Catalysed by glucose-6-phosphate isomerase: pgi.
D-Glucose 6-phosphate <=> 1D-myo-Inositol 3-phosphate (R07324, EC 5.5.1.4). Catalysed by myo-inositol-1-phosphate synthase: QU709_06240, QU709_21110.
1D-myo-Inositol 3-phosphate <=> myo-Inositol. 1D-myo-Inositol 3-phosphate + H2O <=> myo-Inositol + Orthophosphate (R01187, EC 3.1.3.25). Catalysed by myo-inositol-1(or 4)-monophosphatase: QU709_10080.
myo-Inositol <=> 2,4,6/3,5-Pentahydroxycyclohexanone. myo-Inositol + NAD+ <=> 2,4,6/3,5-Pentahydroxycyclohexanone + NADH + H+ (R01183, EC 1.1.1.18). Catalysed by myo-inositol 2-dehydrogenase / D-chiro-inositol 1-dehydrogenase: QU709_04100, QU709_04115, QU709_07495, QU709_40020, QU709_42360.
Starch <=> D-Glucose 1-phosphate. Starch + Orthophosphate <=> Amylose + D-Glucose 1-phosphate (R02111, EC 2.4.1.1). Catalysed by glycogen phosphorylase: QU709_12270; 4-alpha-glucanotransferase: malQ (QU709_27965).
Starch <=> Maltose + Dextrin. Starch <=> Dextrin + Maltose (R02112, EC 3.2.1.1). Catalysed by alpha-amylase: QU709_31625; maltose alpha-D-glucosyltransferase / alpha-amylase: treS (QU709_12285), treS (QU709_43545).
Maltodextrin <=> Maltose. Maltodextrin + H2O <=> Maltose (R11262, EC 3.2.1.1). Catalysed by alpha-amylase: QU709_31625; maltose alpha-D-glucosyltransferase / alpha-amylase: treS.
alpha,alpha-Trehalose <=> D-Glucose. alpha,alpha-Trehalose + Orthophosphate <=> D-Glucose + beta-D-Glucose 1-phosphate (R02727, EC 2.4.1.64). Catalysed by alpha,alpha-trehalose phosphorylase: QU709_00180.
O-Succinyl-L-homoserine <=> Succinate + L-Cystathionine. O-Succinyl-L-homoserine + L-Cysteine <=> L-Cystathionine + Succinate (R03260, EC 2.5.1.48). Catalysed by cystathionine gamma-synthase: QU709_14930.
Succinate <=> Succinyl-CoA. ATP + Succinate + CoA <=> ADP + Orthophosphate + Succinyl-CoA (R00405, EC 6.2.1.5). Catalysed by succinyl-CoA synthetase alpha subunit: sucD (QU709_06170), sucD (QU709_15860); succinyl-CoA synthetase beta subunit: sucC (QU709_06175), sucC (QU709_15865).
Succinate <=> Fumarate. Quinone + Succinate <=> Hydroquinone + Fumarate (R02164, EC 1.3.5.1). Catalysed by succinate dehydrogenase flavoprotein subunit: QU709_03410, QU709_04195, QU709_14050, sdhA (QU709_15505); succinate dehydrogenase iron-sulfur subunit: QU709_03405, QU709_14055, QU709_15510; succinate dehydrogenase cytochrome b subunit: QU709_03415, sdhC (QU709_15495); succinate dehydrogenase membrane anchor subunit: QU709_15500.
L-Threonine <=> Glycine. L-Threonine <=> Glycine + Acetaldehyde (R00751, EC 4.1.2.48). Catalysed by threonine aldolase: QU709_39830.
L-Threonine <=> 2-Oxobutanoate. L-Threonine <=> 2-Oxobutanoate + Ammonia (R00996, EC 4.3.1.19). Catalysed by threonine dehydratase: ilvA, QU709_43260.
beta-Citronellol <=> (R)-(+)-Citronellal. beta-Citronellol + NAD+ <=> (R)-(+)-Citronellal + NADH + H+ (R10125, EC 1.1.1.-). Catalysed by citronellol/citronellal dehydrogenase: QU709_05290, QU709_42615.
Penicillin <=> 6-Aminopenicillanate. Penicillin + H2O <=> Carboxylate + 6-Aminopenicillanate (R02170, EC 3.5.1.11). Catalysed by penicillin G amidase: QU709_21805, QU709_24810.
Penicillin <=> Penicilloic acid. Penicillin + H2O <=> Penicilloic acid (R06363, EC 3.5.2.6). Catalysed by beta-lactamase class A: QU709_18790.
Fe-coproporphyrin III <=> Coproporphyrin III. Fe-coproporphyrin III + 2 H+ <=> Coproporphyrin III + Fe2+ (R11329, EC 4.99.1.9). Catalysed by protoporphyrin/coproporphyrin ferrochelatase: QU709_10085.
Aminofructose 6-phosphate <=> Iminoerythrose 4-phosphate. Aminofructose 6-phosphate + D-Ribose 5-phosphate <=> Iminoerythrose 4-phosphate + Sedoheptulose 7-phosphate (R06590, EC 2.2.1.1). Catalysed by transketolase: tkt, QU709_06980.
Cadaverine <=> 5-Aminopentanal. Cadaverine + H2O + Oxygen <=> 5-Aminopentanal + Ammonia + Hydrogen peroxide (R06740, EC 1.4.3.21). Catalysed by primary-amine oxidase: QU709_08585.
AMP <=> ADP. ATP + AMP <=> 2 ADP (R00127, EC 2.7.4.3). Catalysed by adenylate kinase: QU709_16450.
IMP <=> 1-(5'-Phosphoribosyl)-5-formamido-4-imidazolecarboxamide. IMP + H2O <=> 1-(5'-Phosphoribosyl)-5-formamido-4-imidazolecarboxamide (R01127, EC 3.5.4.10). Catalysed by phosphoribosylaminoimidazolecarboxamide formyltransferase / IMP cyclohydrolase: purH (QU709_15835).
IMP <=> Xanthosine 5'-phosphate. IMP + NAD+ + H2O <=> Xanthosine 5'-phosphate + NADH + H+ (R01130, EC 1.1.1.205). Catalysed by IMP dehydrogenase: QU709_16125, guaB (QU709_16130).
Xanthosine 5'-phosphate <=> Xanthine. Xanthosine 5'-phosphate + Diphosphate <=> Xanthine + 5-Phospho-alpha-D-ribose 1-diphosphate (R02142, EC 2.4.2.8). Catalysed by hypoxanthine phosphoribosyltransferase: hpt (QU709_18195).
Xanthosine 5'-phosphate <=> Xanthosine. Xanthosine 5'-phosphate + H2O <=> Xanthosine + Orthophosphate (R02719, EC 3.1.3.5). Catalysed by 5'-nucleotidase: QU709_22695; 5'-nucleotidase: QU709_26785.
Xanthosine <=> Xanthine. Xanthosine + Orthophosphate <=> Xanthine + alpha-D-Ribose 1-phosphate (R02297, EC 2.4.2.1). Catalysed by purine-nucleoside phosphorylase: QU709_15165; purine-nucleoside phosphorylase: deoD (QU709_02375).
L-Asparagine <=> L-Aspartate. L-Asparagine + H2O <=> L-Aspartate + Ammonia (R00485, EC 3.5.1.1). Catalysed by L-asparaginase: QU709_38395.
Sulfate <=> Adenylyl sulfate. ATP + Sulfate <=> Diphosphate + Adenylyl sulfate (R00529, EC 2.7.7.4). Catalysed by sulfate adenylyltransferase subunit 1: QU709_07295, QU709_08435; sulfate adenylyltransferase subunit 2: cysD (QU709_07290), cysD (QU709_08430).
L-Asparagine <=> L-Aspartate. ATP + L-Aspartate + L-Glutamine + H2O <=> AMP + Diphosphate + L-Asparagine + L-Glutamate (R00578, EC 6.3.5.4). Catalysed by asparagine synthase (glutamine-hydrolysing): asnB (QU709_09695), QU709_26890, asnB (QU709_42870).
N-Acetylornithine <=> L-Ornithine. N-Acetylornithine + H2O <=> Acetate + L-Ornithine (R00669, EC 3.5.1.16). Catalysed by acetylornithine deacetylase: QU709_02275, QU709_17640.
Ethanol <=> Acetaldehyde. Ethanol + NADP+ <=> Acetaldehyde + NADPH + H+ (R00746, EC 1.1.1.2). Catalysed by alcohol dehydrogenase (NADP+): QU709_14995.
Ethanol <=> Acetaldehyde. Ethanol + NAD+ <=> Acetaldehyde + NADH + H+ (R00754, EC 1.1.1.1). Catalysed by alcohol dehydrogenase: QU709_02080, QU709_24430; S-(hydroxymethyl)glutathione dehydrogenase / alcohol dehydrogenase: QU709_31060, QU709_34890; alcohol dehydrogenase, propanol-preferring: QU709_43175.
5-Phosphoribosylamine <=> 5-Phospho-alpha-D-ribose 1-diphosphate. 5-Phosphoribosylamine + Diphosphate + L-Glutamate <=> L-Glutamine + 5-Phospho-alpha-D-ribose 1-diphosphate + H2O (R01072, EC 2.4.2.14). Catalysed by amidophosphoribosyltransferase: purF (QU709_01710), purF (QU709_22065).
L-Leucine <=> 4-Methyl-2-oxopentanoate. L-Leucine + 2-Oxoglutarate <=> 4-Methyl-2-oxopentanoate + L-Glutamate (R01090, EC 2.6.1.42). Catalysed by branched-chain amino acid aminotransferase: QU709_11720, QU709_35960.
Butanoyl-CoA <=> Crotonoyl-CoA. Butanoyl-CoA + FAD <=> FADH2 + Crotonoyl-CoA (R01175, EC 1.3.3.6, 1.3.8.7). Catalysed by acyl-CoA oxidase: QU709_45080; acyl-CoA dehydrogenase: QU709_09580, QU709_12065, QU709_34980, QU709_44390, QU709_44440, QU709_44650.
alpha-D-Glucose <=> beta-D-Glucose (R01602, EC 5.1.3.3). Catalysed by aldose 1-epimerase: QU709_19140, QU709_30370, QU709_30475.
beta-D-Glucose <=> beta-D-Glucose 6-phosphate. ATP + beta-D-Glucose <=> ADP + beta-D-Glucose 6-phosphate (R01600, EC 2.7.1.2). Catalysed by glucokinase: QU709_07485, QU709_08820, QU709_23290, QU709_32150, QU709_39905.
beta-D-Glucose <=> beta-D-Glucose 6-phosphate. Polyphosphate + beta-D-Glucose <=> Polyphosphate + beta-D-Glucose 6-phosphate (R02187, EC 2.7.1.63). Catalysed by polyphosphate glucokinase: QU709_14315.
Apo-[acyl-carrier protein] <=> Acyl-carrier protein. CoA + Apo-[acyl-carrier protein] <=> Adenosine 3',5'-bisphosphate + Acyl-carrier protein (R01625, EC 2.7.8.7). Catalysed by holo-[acyl-carrier protein] synthase: QU709_16310; enterobactin synthetase component D / holo-[acyl-carrier protein] synthase: QU709_05745.
alpha-D-Glucose <=> alpha-D-Glucose 6-phosphate. ATP + alpha-D-Glucose <=> ADP + alpha-D-Glucose 6-phosphate (R01786, EC 2.7.1.2). Catalysed by glucokinase: QU709_07485, QU709_08820, QU709_23290, QU709_32150, QU709_39905.
(S)-3-Hydroxybutanoyl-CoA <=> Acetoacetyl-CoA. (S)-3-Hydroxybutanoyl-CoA + NAD+ <=> Acetoacetyl-CoA + NADH + H+ (R01975, EC 1.1.1.35). Catalysed by 3-hydroxyacyl-CoA dehydrogenase / enoyl-CoA hydratase / 3-hydroxybutyryl-CoA epimerase: QU709_04850.
alpha-D-Glucose <=> alpha-D-Glucose 6-phosphate. Polyphosphate + alpha-D-Glucose <=> Polyphosphate + alpha-D-Glucose 6-phosphate (R02189, EC 2.7.1.63). Catalysed by polyphosphate glucokinase: QU709_14315.
Streptomycin 6-phosphate <=> Streptomycin. ATP + Streptomycin <=> ADP + Streptomycin 6-phosphate (R02225, EC 2.7.1.72). Catalysed by streptomycin 6-kinase: QU709_39470.
N-Acetylornithine <=> N-Acetyl-L-glutamate 5-semialdehyde. N-Acetylornithine + 2-Oxoglutarate <=> N-Acetyl-L-glutamate 5-semialdehyde + L-Glutamate (R02283, EC 2.6.1.11). Catalysed by acetylornithine/N-succinyldiaminopimelate aminotransferase: QU709_35735.
Bilirubin beta-diglucuronide <=> D-Urobilinogen. Bilirubin beta-diglucuronide + 2 H2O + 3 Reduced acceptor <=> D-Urobilinogen + 2 D-Glucuronate + 3 Acceptor (R04979, EC 3.2.1.31). Catalysed by beta-glucuronidase: uidA (QU709_44775).
Prunasin <=> Mandelonitrile. Prunasin + H2O <=> Mandelonitrile + D-Glucose (R02558, EC 3.2.1.21). Catalysed by beta-glucosidase: QU709_05580, QU709_09040, QU709_10995, QU709_11670, QU709_26170, QU709_30470, QU709_44550; beta-glucosidase: QU709_06065, QU709_27030, QU709_28825.
Long-chain alcohol <=> Wax ester. Long-chain acyl-CoA + Long-chain alcohol <=> CoA + Wax ester (R13459, EC 2.3.1.75). Catalysed by wax synthase / diacylglycerol O-acyltransferase: QU709_03685.
Prunasin <=> Amygdalin. Prunasin + D-Glucose <=> Amygdalin + H2O (R02985, EC 3.2.1.21). Catalysed by beta-glucosidase: QU709_05580, QU709_09040, QU709_10995, QU709_11670, QU709_26170, QU709_30470, QU709_44550; beta-glucosidase: QU709_06065, QU709_27030, QU709_28825.
(S)-3-Hydroxybutanoyl-CoA <=> Crotonoyl-CoA. (S)-3-Hydroxybutanoyl-CoA <=> Crotonoyl-CoA + H2O (R03026, EC 4.2.1.17). Catalysed by enoyl-CoA hydratase: QU709_12165; 3-hydroxyacyl-CoA dehydrogenase / enoyl-CoA hydratase / 3-hydroxybutyryl-CoA epimerase: QU709_04850.
(S)-2-Methylbutanoyl-CoA <=> 2-Methylbut-2-enoyl-CoA. (S)-2-Methylbutanoyl-CoA + Acceptor <=> 2-Methylbut-2-enoyl-CoA + Reduced acceptor (R03172, EC 1.3.8.5, 1.3.8.7). Catalysed by acyl-CoA dehydrogenase: QU709_09580, QU709_12065, QU709_34980, QU709_44390, QU709_44440, QU709_44650; short-chain 2-methylacyl-CoA dehydrogenase: QU709_27195.
Links (S)-2-Methylbutanoyl-CoA and CoA. (S)-2-Methylbutanoyl-CoA + Enzyme N6-(dihydrolipoyl)lysine <=> CoA + [Dihydrolipoyllysine-residue (2-methylpropanoyl)transferase] S-(2-methylbutanoyl)dihydrolipoyllysine (R03174, EC 2.3.1.168). Catalysed by 2-oxoisovalerate dehydrogenase E2 component (dihydrolipoyl transacylase): QU709_20695, QU709_20775, QU709_42280.
5-Phosphoribosylamine <=> 5'-Phosphoribosylglycinamide. ATP + 5-Phosphoribosylamine + Glycine <=> ADP + Orthophosphate + 5'-Phosphoribosylglycinamide (R04144, EC 6.3.4.13). Catalysed by phosphoribosylamine---glycine ligase: purD (QU709_21965).
5'-Phosphoribosylglycinamide <=> 5'-Phosphoribosyl-N-formylglycinamide. 10-Formyltetrahydrofolate + 5'-Phosphoribosylglycinamide <=> Tetrahydrofolate + 5'-Phosphoribosyl-N-formylglycinamide (R04325, EC 2.1.2.2). Catalysed by phosphoribosylglycinamide formyltransferase 1: purN (QU709_15840).
5'-Phosphoribosyl-N-formylglycinamide <=> 2-(Formamido)-N1-(5'-phosphoribosyl)acetamidine. ATP + 5'-Phosphoribosyl-N-formylglycinamide + L-Glutamine + H2O <=> ADP + Orthophosphate + 2-(Formamido)-N1-(5'-phosphoribosyl)acetamidine + L-Glutamate (R04463, EC 6.3.5.3). Catalysed by phosphoribosylformylglycinamidine synthase subunit PurS: purS (QU709_22025); phosphoribosylformylglycinamidine synthase subunit PurQ / glutaminase: purQ; phosphoribosylformylglycinamidine synthase subunit PurL: purL (QU709_22035).
2-(Formamido)-N1-(5'-phosphoribosyl)acetamidine <=> Aminoimidazole ribotide. ATP + 2-(Formamido)-N1-(5'-phosphoribosyl)acetamidine <=> ADP + Orthophosphate + Aminoimidazole ribotide (R04208, EC 6.3.3.1). Catalysed by phosphoribosylformylglycinamidine cyclo-ligase: purM (QU709_22070).
Aminoimidazole ribotide <=> 5-Carboxyamino-1-(5-phospho-D-ribosyl)imidazole. ATP + Aminoimidazole ribotide + HCO3- <=> ADP + Orthophosphate + 5-Carboxyamino-1-(5-phospho-D-ribosyl)imidazole (R07404, EC 6.3.4.18). Catalysed by 5-(carboxyamino)imidazole ribonucleotide synthase: QU709_25645.
5-Carboxyamino-1-(5-phospho-D-ribosyl)imidazole <=> 1-(5-Phospho-D-ribosyl)-5-amino-4-imidazolecarboxylate (R07405, EC 5.4.99.18). Catalysed by 5-(carboxyamino)imidazole ribonucleotide mutase: purE (QU709_25650).
1-(5-Phospho-D-ribosyl)-5-amino-4-imidazolecarboxylate <=> 1-(5'-Phosphoribosyl)-5-amino-4-(N-succinocarboxamide)-imidazole. ATP + 1-(5-Phospho-D-ribosyl)-5-amino-4-imidazolecarboxylate + L-Aspartate <=> ADP + Orthophosphate + 1-(5'-Phosphoribosyl)-5-amino-4-(N-succinocarboxamide)-imidazole (R04591, EC 6.3.2.6). Catalysed by phosphoribosylaminoimidazole-succinocarboxamide synthase: QU709_21980.
1-(5'-Phosphoribosyl)-5-amino-4-(N-succinocarboxamide)-imidazole <=> 1-(5'-Phosphoribosyl)-5-amino-4-imidazolecarboxamide. 1-(5'-Phosphoribosyl)-5-amino-4-(N-succinocarboxamide)-imidazole <=> Fumarate + 1-(5'-Phosphoribosyl)-5-amino-4-imidazolecarboxamide (R04559, EC 4.3.2.2). Catalysed by adenylosuccinate lyase: purB (QU709_37390).
1-(5'-Phosphoribosyl)-5-amino-4-imidazolecarboxamide <=> 1-(5'-Phosphoribosyl)-5-formamido-4-imidazolecarboxamide. 10-Formyltetrahydrofolate + 1-(5'-Phosphoribosyl)-5-amino-4-imidazolecarboxamide <=> Tetrahydrofolate + 1-(5'-Phosphoribosyl)-5-formamido-4-imidazolecarboxamide (R04560, EC 2.1.2.3). Catalysed by phosphoribosylaminoimidazolecarboxamide formyltransferase / IMP cyclohydrolase: purH.
(2S,3S)-3-Hydroxy-2-methylbutanoyl-CoA <=> 2-Methylacetoacetyl-CoA. (2S,3S)-3-Hydroxy-2-methylbutanoyl-CoA + NAD+ <=> 2-Methylacetoacetyl-CoA + NADH + H+ (R04203, EC 1.1.1.35). Catalysed by 3-hydroxyacyl-CoA dehydrogenase / enoyl-CoA hydratase / 3-hydroxybutyryl-CoA epimerase: QU709_04850.
(2S,3S)-3-Hydroxy-2-methylbutanoyl-CoA <=> 2-Methylbut-2-enoyl-CoA. (2S,3S)-3-Hydroxy-2-methylbutanoyl-CoA <=> 2-Methylbut-2-enoyl-CoA + H2O (R04204, EC 4.2.1.17). Catalysed by enoyl-CoA hydratase: QU709_12165; 3-hydroxyacyl-CoA dehydrogenase / enoyl-CoA hydratase / 3-hydroxybutyryl-CoA epimerase: QU709_04850.
2-Octaprenyl-6-methoxy-1,4-benzoquinone <=> 2-Octaprenyl-3-methyl-6-methoxy-1,4-benzoquinone. 2-Octaprenyl-6-methoxy-1,4-benzoquinone + S-Adenosyl-L-methionine <=> 2-Octaprenyl-3-methyl-6-methoxy-1,4-benzoquinone + S-Adenosyl-L-homocysteine (R04990). Catalysed by demethylmenaquinone methyltransferase / 2-methoxy-6-polyprenyl-1,4-benzoquinol methylase: QU709_17150.
2-Octaprenyl-3-methyl-5-hydroxy-6-methoxy-1,4-benzoquinone <=> Ubiquinone-8. 2-Octaprenyl-3-methyl-5-hydroxy-6-methoxy-1,4-benzoquinone + S-Adenosyl-L-methionine <=> Ubiquinone-8 + S-Adenosyl-L-homocysteine (R05614, EC 2.1.1.64). Catalysed by 2-polyprenyl-6-hydroxyphenyl methylase / 3-demethylubiquinone-9 3-methyltransferase: QU709_40155.
Diplopterol <=> Squalene. Squalene + H2O <=> Diplopterol (R07323, EC 4.2.1.129). Catalysed by squalene-hopene/tetraprenyl-beta-curcumene cyclase: shc (QU709_04620).
Butanoyl-CoA <=> Crotonoyl-CoA. Butanoyl-CoA + NADP+ <=> Crotonoyl-CoA + NADPH + H+ (R09738, EC 1.3.1.86). Catalysed by crotonyl-CoA reductase: ccrA (QU709_07140).
dTDP-6-deoxy-beta-L-talose <=> dTDP-L-rhamnose (R10279, EC 5.1.3.25). Catalysed by dTDP-L-rhamnose 4-epimerase: QU709_08920.
Very-long-chain acyl-CoA <=> Very-long-chain alpha-carboxyacyl-CoA. ATP + Very-long-chain acyl-CoA + HCO3- <=> ADP + Orthophosphate + Very-long-chain alpha-carboxyacyl-CoA (R13256, EC 6.4.1.-). Catalysed by acetyl-CoA/propionyl-CoA/long-chain acyl-CoA carboxylase, biotin carboxylase, biotin carboxyl carrier protein: QU709_15135; propionyl-CoA/long-chain acyl-CoA carboxylase carboxyl transferase subunit: QU709_15110; acyl-CoA carboxylase epsilon subunit: QU709_15115.
Bilirubin <=> Biliverdin. Bilirubin + Oxidised coenzyme F420-(gamma-Glu)n <=> Biliverdin + Reduced coenzyme F420-(gamma-Glu)n (R12481, EC 1.3.98.-). Catalysed by F420H(2)-dependent biliverdin reductase: QU709_19185, QU709_27775, QU709_38470.
Links Very-long-chain acyl-[acyl-carrier protein] and Very-long-chain trans-2-enoyl-[acyl-carrier protein]. Very-long-chain acyl-[acyl-carrier protein] + NAD+ <=> Very-long-chain trans-2-enoyl-[acyl-carrier protein] + NADH + H+ (R13265, EC 1.3.1.118). Catalysed by meromycolic acid enoyl-[acyl-carrier protein] reductase: fabI.
UDP-glucose <=> D-Glucose 1-phosphate. UTP + D-Glucose 1-phosphate <=> Diphosphate + UDP-glucose (R00289, EC 2.7.7.9). Catalysed by UTP--glucose-1-phosphate uridylyltransferase: QU709_02040, galU (QU709_24820), galU (QU709_37175).
D-Fructose <=> D-Fructose 6-phosphate. ATP + D-Fructose <=> ADP + D-Fructose 6-phosphate (R00760, EC 2.7.1.4). Catalysed by fructokinase: QU709_33235.
Sucrose <=> D-Fructose. Sucrose + H2O <=> D-Fructose + D-Glucose (R00801, EC 3.2.1.20, 3.2.1.26). Catalysed by alpha-glucosidase: QU709_20085, QU709_20295, QU709_31615, QU709_36785; beta-fructofuranosidase: QU709_43735, QU709_45765.
UDP-glucose <=> alpha,alpha'-Trehalose 6-phosphate. UDP-glucose + alpha-D-Glucose 6-phosphate <=> UDP + alpha,alpha'-Trehalose 6-phosphate (R02737, EC 2.4.1.15). Catalysed by trehalose 6-phosphate synthase: QU709_23310.
alpha,alpha'-Trehalose 6-phosphate <=> alpha,alpha-Trehalose. alpha,alpha'-Trehalose 6-phosphate + H2O <=> alpha,alpha-Trehalose + Orthophosphate (R02778, EC 3.1.3.12). Catalysed by trehalose 6-phosphate phosphatase: otsB (QU709_23305).
(S)-3-Methyl-2-oxopentanoic acid + Enzyme N6-(lipoyl)lysine <=> [Dihydrolipoyllysine-residue (2-methylpropanoyl)transferase] S-(2-methylbutanoyl)dihydrolipoyllysine + CO2 (R04225, EC 1.2.4.4). Catalysed by 2-oxoisovalerate dehydrogenase E1 component subunit alpha: pdhA (QU709_20705), pdhA (QU709_20785), QU709_42290; 2-oxoisovalerate dehydrogenase E1 component subunit beta: QU709_20700, QU709_20780.
Prephytoene diphosphate <=> all-trans-Phytoene + Diphosphate (R07270, EC 2.5.1.32). Catalysed by 15-cis-phytoene synthase: hpnD.
Enzyme N6-(dihydrolipoyl)lysine + NAD+ <=> Enzyme N6-(lipoyl)lysine + NADH + H+ (R07618, EC 1.8.1.4). Catalysed by dihydrolipoyl dehydrogenase: lpdA.
Long-chain acyl-[acyl-carrier protein] + NAD+ <=> Long-chain trans-2-enoyl-[acyl-carrier protein] + NADH + H+ (R13261, EC 1.3.1.118). Catalysed by meromycolic acid enoyl-[acyl-carrier protein] reductase: fabI.

Other genes on the map:
ppdK (QU709_29060): pyruvate, phosphate dikinase [K01006; EC 2.7.9.1]
QU709_06150: lysine N(6)-hydroxylase/L-ornithine N(5)-oxygenase family protein [K10531; EC 1.14.13.195, 1.14.13.196]
QU709_27555: C45 family peptidase [K19200]
gntD (QU709_45565): guanitoxin biosynthesis L-enduracididine beta-hydroxylase GntD [K20157; EC 1.14.11.40]
QU709_17560: flavin reductase family protein [K21297; EC 1.5.1.36]

Modules complete in this genome:
Valine/isoleucine biosynthesis, pyruvate => valine / 2-oxobutanoate => isoleucine (M00019)
Cysteine biosynthesis, serine => cysteine (M00021)
C10-C20 isoprenoid biosynthesis, bacteria (M00364)
C10-C20 isoprenoid biosynthesis, archaea (M00365)
Histidine biosynthesis, PRPP => histidine (M00026)
Pantothenate biosynthesis, valine/L-aspartate => pantothenate (M00119)
Threonine biosynthesis, aspartate => homoserine => threonine (M00018)
C5 isoprenoid biosynthesis, non-mevalonate pathway (M00096)
Leucine biosynthesis, 2-oxoisovalerate => 2-oxoisocaproate (M00432)
Siroheme biosynthesis, glutamyl-tRNA => siroheme (M00846)
dTDP-L-Rha biosynthesis, Glc-1P => dTDP-L-Rha (M00793)
Ornithine-ammonia cycle (M00978)

Related pathways:
Glycolysis / Gluconeogenesis; Citrate cycle (TCA cycle); Pentose phosphate pathway; Ascorbate and aldarate metabolism; Ubiquinone and other terpenoid-quinone biosynthesis; Arginine biosynthesis; Purine metabolism; Alanine, aspartate and glutamate metabolism; Glycine, serine and threonine metabolism; Monobactam biosynthesis; Cysteine and methionine metabolism; Valine, leucine and isoleucine degradation; Valine, leucine and isoleucine biosynthesis; Lysine biosynthesis; Penicillin and cephalosporin biosynthesis; Carbapenem biosynthesis; Prodigiosin biosynthesis; Histidine metabolism; Tryptophan metabolism; Phenylalanine, tyrosine and tryptophan biosynthesis; Novobiocin biosynthesis; Phenazine biosynthesis; Cyanoamino acid metabolism; Starch and sucrose metabolism; Streptomycin biosynthesis; Polyketide sugar unit biosynthesis; Acarbose and validamycin biosynthesis; Glycerophospholipid metabolism; alpha-Linolenic acid metabolism; Glyoxylate and dicarboxylate metabolism; Butanoate metabolism; Riboflavin metabolism; Pantothenate and CoA biosynthesis; Porphyrin metabolism; Terpenoid backbone biosynthesis; Carotenoid biosynthesis; Sesquiterpenoid and triterpenoid biosynthesis; Biosynthesis of various other secondary metabolites; Biosynthesis of various antibiotics; Biosynthesis of various plant secondary metabolites; Type I polyketide structures; Biosynthesis of siderophore group nonribosomal peptides; Biosynthesis of vancomycin group antibiotics; Biosynthesis of type II polyketide products; Biosynthesis of enediyne antibiotics
